Acinetobacter_baumannii_ATCC_17978_SEED_model (yw595/SEED): Reactions with no subsystem (part 4 of 4)
Organism: Acinetobacter baumannii ATCC 17978
661 reactions and 335 genes.

497. 5'-nucleotidase (dUMP), EC 3.1.3.5
   H2O + dUMP -> Phosphate + H+ + Deoxyuridine  (cytosol)
   Genes: (peg.1860) or (peg.2536)

498. Dipeptide transport via ABC system (ala-glu), EC 3.A.1.5.-
   H2O [cytosol] + ATP [cytosol] + ala-L-glu-L [extracellular] -> ADP [cytosol] + Phosphate [cytosol] + H+ [cytosol] + ala-L-glu-L [cytosol]
   Genes: (peg.1086 and peg.1087 and peg.1088) or (peg.1685 and peg.1686 and peg.1688 and peg.1689 and peg.1690)

499. Dipeptide transport via ABC system (gly-gln), EC 3.6.3.23, 3.A.1.5.-
   H2O [cytosol] + ATP [cytosol] + Gly-Gln [extracellular] -> ADP [cytosol] + Phosphate [cytosol] + H+ [cytosol] + Gly-Gln [cytosol]
   Genes: (peg.1086 and peg.1087 and peg.1088) or (peg.1685 and peg.1686 and peg.1688 and peg.1689 and peg.1690)

500. L-Methionine ABC transport, EC 3.6.3.22
   H2O [cytosol] + ATP [cytosol] + L-Methionine [extracellular] -> ADP [cytosol] + Phosphate [cytosol] + L-Methionine [cytosol] + H+ [cytosol]
   Genes: (peg.1109) or (peg.1535 and peg.1536 and peg.1537 and peg.1538) or (peg.2301 and peg.2302 and peg.2303 and peg.2304)

501. Branched chain amino acid:H+ symporter (Isoleucine)
   H+ [extracellular] + L-Isoleucine [extracellular] <-> H+ [cytosol] + L-Isoleucine [cytosol]
   Genes: peg.2033

502. Dipeptide transport via ABC system (gly-asn), EC 3.A.1.5.-
   H2O [cytosol] + ATP [cytosol] + gly-asn-L [extracellular] -> ADP [cytosol] + Phosphate [cytosol] + H+ [cytosol] + gly-asn-L [cytosol]
   Genes: (peg.1086 and peg.1087 and peg.1088) or (peg.1685 and peg.1686 and peg.1688 and peg.1689 and peg.1690)

503. (S)-Hydroxydecanoyl-CoA:NAD+ oxidoreductase, EC 1.1.1.35
   NAD + (S)-Hydroxydecanoyl-CoA <-> NADH + H+ + 3-Oxodecanoyl-CoA  (cytosol)
   Genes: (peg.1309) or (peg.2950 and peg.2951) or (peg.314 and peg.315)

504. Phenylacetaldehyde:NAD+ oxidoreductase, EC 1.2.1.5
   H2O + NAD + alpha-Tolualdehyde <-> NADH + H+ + PACT  (cytosol)
   Genes: peg.1946

505. Phenylacetate:CoA ligase, EC 6.2.1.30
   ATP + CoA + PACT -> PPi + AMP + Phenylacetyl-CoA  (cytosol)
   Genes: peg.1393 and peg.1394

506. FACOAL170(anteiso), EC 6.2.1.3
   ATP + CoA + H+ + fa12 -> PPi + AMP + fa12coa  (cytosol)
   Genes: (peg.1429) or (peg.1910) or (peg.211 and peg.212) or (peg.402)

507. cadmium transport out via ABC system, EC 3.6.3.3, 3.6.3.46, 3.A.3.-.-
   H2O [cytosol] + ATP [cytosol] + Cd2+ [cytosol] -> ADP [cytosol] + Phosphate [cytosol] + H+ [cytosol] + Cd2+ [extracellular]
   Genes: (peg.1260) or (peg.3043)

508. cadminum transport out via antiport
   H+ [extracellular] + K+ [extracellular] + Cd2+ [cytosol] <-> H+ [cytosol] + K+ [cytosol] + Cd2+ [extracellular]
   Genes: (peg.3095) or (peg.3318)

509. Phosphoenolpyruvate:UDP-N-acetyl-D-glucosamine, EC 2.5.1.7
   UDP-N-acetylglucosamine + Phosphoenolpyruvate <-> Phosphate + H+ + UDP-N-acetylglucosamine enolpyruvate  (cytosol)
   Genes: peg.712

510. UDP-N-acetylmuramate:NADP+ oxidoreductase, EC 1.1.1.158, 1.3.1.98
   NADPH + H+ + UDP-N-acetylglucosamine enolpyruvate -> NADP + UDP-MurNAc  (cytosol)
   Genes: peg.2160

511. cytosine transport in via proton symport
   H+ [extracellular] + Cytosine [extracellular] <-> H+ [cytosol] + Cytosine [cytosol]
   Genes: peg.1557

512. Tyramine:oxygen oxidoreductase(deaminating)(flavin-containing), EC 1.4.3.4
   H2O + O2 + Tyramine -> NH3 + H2O2 + 4-Hydroxyphenylacetaldehyde  (cytosol)
   Genes: peg.1948

513. anteisopentadecanoyl-lipoteichoic acid synthesis (n=24), linked, glucose substituted, EC 2.4.1.52
   24 UDP-glucose + Anteisopentadecanoyllipoteichoic acid (n=24), linked, unsubstituted <-> 24 UDP + Anteisopentadecanoyllipoteichoic acid (n=24), linked, glucose substituted  (cytosol)
   Genes: peg.2997

514. L-methionine S-oxide transport via ABC system
   H2O [cytosol] + ATP [cytosol] + L-Methionine S-oxide [extracellular] -> ADP [cytosol] + Phosphate [cytosol] + H+ [cytosol] + L-Methionine S-oxide [cytosol]
   Genes: (peg.1109) or (peg.1535 and peg.1536 and peg.1537 and peg.1538) or (peg.2301 and peg.2302 and peg.2303 and peg.2304)

515. succinate dehyrdogenase
   FADH2 + Ubiquinone-8 -> FAD + Ubiquinol-8  (cytosol)
   Genes: peg.2817 and peg.2818 and peg.2819 and peg.2820

516. transport of (r)-3-hydroxybutanoate [extraorganism-cytosol](passive)
   (R)-3-Hydroxybutanoate [extracellular] <-> (R)-3-Hydroxybutanoate [cytosol]
   Genes: peg.1822

517. (S)-Hydroxyhexanoyl-CoA hydro-lyase, EC 4.2.1.17
   (S)-Hydroxyhexanoyl-CoA <-> H2O + (2E)-Hexenoyl-CoA  (cytosol)
   Genes: (peg.2651) or (peg.314 and peg.315) or (peg.572) or (peg.967)

518. acyl-CoA dehydrogenase (hexanoyl-CoA), EC 1.3.99.3
   NADH + H+ + (2E)-Hexenoyl-CoA -> NAD + Hexanoyl-CoA  (cytosol)
   Genes: (peg.1135) or (peg.138) or (peg.2389) or (peg.2439 and peg.2440) or (peg.3123) or (peg.3158)

519. NADPH:NAD+ oxidoreductase (B-specific), EC 1.6.1.2
   NAD + NADPH <-> NADH + NADP  (cytosol)
   Genes: (peg.2437) or (peg.565 and peg.566 and peg.567)

520. Propanoate:CoA ligase (ADP-forming), EC 6.2.1.13
   ATP + CoA + Propionate <-> ADP + Phosphate + Propionyl-CoA  (cytosol)
   Genes: peg.3409

521. Acetyl-CoA:formate C-acetyltransferase, EC 2.3.1.54
   CoA + 2-Oxobutyrate <-> Formate + Propionyl-CoA  (cytosol)
   Genes: GAPFILLING

522. Formate:NAD+ oxidoreductase, EC 1.2.1.2
   NAD + Formate -> NADH + CO2  (cytosol)
   Genes: peg.2743 and peg.2744

523. Dipeptide transport via ABC system (gly-asp), EC 3.6.3.23
   H2O [cytosol] + ATP [cytosol] + gly-asp-L [extracellular] -> ADP [cytosol] + Phosphate [cytosol] + H+ [cytosol] + gly-asp-L [cytosol]
   Genes: (peg.1086 and peg.1087 and peg.1088) or (peg.1685 and peg.1686 and peg.1688 and peg.1689 and peg.1690)

524. cysteate transport via ABC system
   H2O [cytosol] + ATP [cytosol] + L-Cysteate [extracellular] -> ADP [cytosol] + Phosphate [cytosol] + H+ [cytosol] + L-Cysteate [cytosol]
   Genes: peg.1806

525. Mercury (Hg+2) ABC transporter
   H2O [cytosol] + ATP [cytosol] + Hg2+ [cytosol] -> ADP [cytosol] + Phosphate [cytosol] + H+ [cytosol] + Hg2+ [extracellular]
   Genes: (peg.1260) or (peg.3043)

526. butanesulfonate transport via ABC system
   H2O [cytosol] + ATP [cytosol] + butanesulfonate [extracellular] -> ADP [cytosol] + Phosphate [cytosol] + H+ [cytosol] + butanesulfonate [cytosol]
   Genes: peg.1806

527. ATP:GTP 3'-pyrophosphotransferase, EC 2.7.6.5
   ATP + GTP <-> AMP + Guanosine 5'-triphosphate,3'-diphosphate  (cytosol)
   Genes: (peg.3280) or (peg.578)

528. galactarate transport in via proton symport, EC 2.A.3.1.-
   H+ [extracellular] + D-Mucic acid [extracellular] <-> H+ [cytosol] + D-Mucic acid [cytosol]
   Genes: (peg.1127) or (peg.1896)

529. hexanesulfonate transport via ABC system
   H2O [cytosol] + ATP [cytosol] + hexanesulfonate [extracellular] -> ADP [cytosol] + Phosphate [cytosol] + H+ [cytosol] + hexanesulfonate [cytosol]
   Genes: peg.1806

530. L-lactate reversible transport via proton symport
   H+ [extracellular] + L-Lactate [extracellular] <-> H+ [cytosol] + L-Lactate [cytosol]
   Genes: peg.95

531. NADPH:protein-disulfide oxidoreductase, EC 1.8.1.8
   NADP + Protein dithiol <-> NADPH + H+ + Protein disulfide  (cytosol)
   Genes: peg.3446 and peg.3447

532. Undecaprenyl-diphospho-N-acetylmuramoyl-(N-acetylglucosamine)-, EC 6.3.1.2
   ATP + NH3 + Undecaprenyl-diphospho-N-acetylmuramoyl-(N-acetylglucosamine)-L-alanyl-D-glutamyl-L-lysyl-D-alanyl-D-alanine -> ADP + Phosphate + H+ + Undecaprenyl-diphospho-N-acetylmuramoyl-(N-acetylglucosamine)-L-alanyl-D-glutaminyl-L-lysyl-D-alanyl-D-alanine  (cytosol)
   Genes: peg.2456 and peg.2457

533. Dipeptide transport via ABC system (ala-gly), EC 3.6.3.23, 3.A.1.5.-
   H2O [cytosol] + ATP [cytosol] + L-alanylglycine [extracellular] -> ADP [cytosol] + Phosphate [cytosol] + H+ [cytosol] + L-alanylglycine [cytosol]
   Genes: (peg.1086 and peg.1087 and peg.1088) or (peg.1685 and peg.1686 and peg.1688 and peg.1689 and peg.1690)

534. MOPS transport via ABC system
   H2O [cytosol] + ATP [cytosol] + MOPS [extracellular] -> ADP [cytosol] + Phosphate [cytosol] + H+ [cytosol] + MOPS [cytosol]
   Genes: peg.1806

535. (S)-Hydroxydecanoyl-CoA hydro-lyase, EC 4.2.1.17
   (S)-Hydroxydecanoyl-CoA <-> H2O + (2E)-Decenoyl-CoA  (cytosol)
   Genes: (peg.2651) or (peg.314 and peg.315) or (peg.572) or (peg.967)

536. acyl-CoA dehydrogenase (decanoyl-CoA), EC 1.3.99.3
   NADH + H+ + (2E)-Decenoyl-CoA -> NAD + Decanoyl-CoA  (cytosol)
   Genes: (peg.1135) or (peg.138) or (peg.2389) or (peg.2439 and peg.2440) or (peg.3123) or (peg.3158)

537. O-Phospho-4-hydroxy-L-threonine phospho-lyase (adding water), EC 4.2.3.1
   H2O + 4-(Phosphonooxy)-threonine -> Phosphate + H+ + 4-Hydroxy-L-threonine  (cytosol)
   Genes: peg.252

538. Guanosine-3',5'-bis(diphosphate) 3'-pyrophosphohydrolase, EC 3.1.7.2
   H2O + Guanosine 3',5'-bis(diphosphate) -> PPi + GDP  (cytosol)
   Genes: peg.3280

539. Cob(1)alamin transport via ABC system, EC 3.6.3.33
   H2O [cytosol] + ATP [cytosol] + Cbl [extracellular] -> ADP [cytosol] + Phosphate [cytosol] + H+ [cytosol] + Cbl [cytosol]
   Genes: peg.1877 and peg.1878 and peg.2974

540. Thiamine transport in via proton symport
   H+ [extracellular] + Thiamin [extracellular] -> H+ [cytosol] + Thiamin [cytosol]
   Genes: peg.1557

541. cytochrome oxidase bo3 (ubiquinol-8: 2.5 protons)
   0.5 O2 [cytosol] + 2.5 H+ [cytosol] + Ubiquinol-8 [cytosol] -> H2O [cytosol] + 2.5 H+ [extracellular] + Ubiquinone-8 [cytosol]
   Genes: (peg.2019 and peg.2020) or (peg.2277 and peg.2278 and peg.2279 and peg.2280) or (peg.2817)

542. L-tryptophan transport in via proton symport, EC 2.A.3.1.-
   L-Tryptophan [extracellular] + H+ [extracellular] <-> L-Tryptophan [cytosol] + H+ [cytosol]
   Genes: (peg.1112) or (peg.2553) or (peg.2866 and peg.2867) or (peg.3520)

543. UDPMurAc(oyl-L-Ala-D-gamma-Glu-L-Lys-D-Ala-D-Ala):undecaprenyl-, EC 2.7.8.13
   Undecaprenylphosphate + UDPMurAc(oyl-L-Ala-D-gamma-Glu-L-Lys-D-Ala-D-Ala) <-> UMP + MurAc(oyl-L-Ala-D-gamma-Glu-L-Lys-D-Ala-D-Ala)-diphospho- undecaprenol  (cytosol)
   Genes: peg.3304 and peg.3305

544. UDPMurAc(oyl-L-Ala-D-gamma-Glu-L-Lys-D-Ala-D-Ala):undecaprenyl-, EC 2.7.8.13
   Undecaprenylphosphate + UDP-N-acetylmuramoyl-L-alanyl-D-glutamyl-6-carboxy-L-lysyl-D-alanyl- D-alanine <-> UMP + Undecaprenyl-diphospho-N-acetylmuramoyl-L-alanyl-D-glutamyl-meso-2-6-diaminopimeloyl-D-alanyl-D-alanine  (cytosol)
   Genes: peg.3304 and peg.3305

545. ATP:nucleoside-phosphate phosphotransferase, EC 2.7.4.4
   ATP + UMP <-> ADP + UDP  (cytosol)
   Genes: peg.2065

546. UDP-N-acetylglucosamine-N-acetylmuramyl-(pentapeptide)pyrophosphoryl-undecaprenol N-acetylglucosamine transferase, EC 2.4.1.227
   UDP-N-acetylglucosamine + Undecaprenyl-diphospho-N-acetylmuramoyl-L-alanyl-D-glutamyl-meso-2-6-diaminopimeloyl-D-alanyl-D-alanine <-> UDP + Undecaprenyl-diphospho-N-acetylmuramoyl--N-acetylglucosamine-L-ala-D-glu-meso-2-6-diaminopimeloyl-D-ala-D-ala  (cytosol)
   Genes: peg.3436

547. Undecaprenyl-diphospho-N-acetylmuramoyl-(N-acetylglucosamine)-, EC 6.3.1.2
   ATP + NH3 + Undecaprenyl-diphospho-N-acetylmuramoyl--N-acetylglucosamine-L-ala-D-glu-meso-2-6-diaminopimeloyl-D-ala-D-ala -> ADP + Phosphate + H+ + Undecaprenyl-diphospho-N-acetylmuramoyl-(N-acetylglucosamine)-L-alanyl-D-glutaminyl-meso-2,6-diaminopimeloyl-D-alanyl-D-alanine  (cytosol)
   Genes: peg.2456 and peg.2457

548. UDP-N-acetylglucosamine-N-acetylmuramyl-(pentapeptide)pyrophosphoryl-undecaprenol N-acetylglucosamine transferase, EC 2.4.1.227
   UDP-N-acetylglucosamine + MurAc(oyl-L-Ala-D-gamma-Glu-L-Lys-D-Ala-D-Ala)-diphospho- undecaprenol <-> UDP + Undecaprenyl-diphospho-N-acetylmuramoyl-(N-acetylglucosamine)-L-alanyl-gamma-D-glutamyl-L-lysyl-D-alanyl-D-alanine  (cytosol)
   Genes: peg.3436

549. Undecaprenyl-diphospho-N-acetylmuramoyl-(N-acetylglucosamine)-, EC 6.3.1.2
   ATP + NH3 + Undecaprenyl-diphospho-N-acetylmuramoyl-(N-acetylglucosamine)-L-alanyl-gamma-D-glutamyl-L-lysyl-D-alanyl-D-alanine -> ADP + Phosphate + H+ + Undecaprenyl-diphospho-N-acetylmuramoyl-(N-acetylglucosamine)-L-alanyl-D-isoglutaminyl-L-lysyl-D-alanyl-D-alanine  (cytosol)
   Genes: peg.2456 and peg.2457

550. Thiosulfate-ABC transport, EC 3.6.3.25, 7.3.2.d
   H2O [cytosol] + ATP [cytosol] + H2S2O3 [extracellular] -> ADP [cytosol] + Phosphate [cytosol] + H+ [cytosol] + H2S2O3 [cytosol]
   Genes: peg.2640

551. Dipeptide transport via ABC system (gly-met), EC 3.6.3.23, 3.A.1.5.-
   H2O [cytosol] + ATP [cytosol] + Gly-Met [extracellular] -> ADP [cytosol] + Phosphate [cytosol] + H+ [cytosol] + Gly-Met [cytosol]
   Genes: (peg.1086 and peg.1087 and peg.1088) or (peg.1685 and peg.1686 and peg.1688 and peg.1689 and peg.1690)

552. Uracil ion-coupled transport, EC 2.A.40.-.-
   H+ [extracellular] + Uracil [extracellular] <-> H+ [cytosol] + Uracil [cytosol]
   Genes: peg.1557

553. S-aminomethyldihydrolipoylprotein:(6S)-tetrahydrofolate, EC 2.1.2.10
   Tetrahydrofolate + S-Aminomethyldihydrolipoylprotein -> NH3 + 5-10-Methylenetetrahydrofolate + Dihydrolipolprotein  (cytosol)
   Genes: peg.1588

554. Allantoate amidinohydrolase, EC 3.5.3.4
   H2O + Allantoate <-> Urea + Ureidoglycolate  (cytosol)
   Genes: peg.3457

555. Ureidoglycolate amidohydrolase (decarboxylating), EC 3.5.1.116, 3.5.3.19
   H2O + 2 H+ + Ureidoglycolate -> CO2 + 2 NH3 + Glyoxalate  (cytosol)
   Genes: peg.3458

556. UDP-N-acetyl-D-glucosamine 4-epimerase, EC 5.1.3.7
   UDP-N-acetylglucosamine <-> UDP-N-acetyl-D-galactosamine  (cytosol)
   Genes: (peg.2076) or (peg.93)

557. (S)-Hydroxyhexanoyl-CoA:NAD+ oxidoreductase, EC 1.1.1.35
   NAD + (S)-Hydroxyhexanoyl-CoA <-> NADH + H+ + 3-Oxohexanoyl-CoA  (cytosol)
   Genes: (peg.1309) or (peg.2950 and peg.2951) or (peg.314 and peg.315)

558. D-galactonate transport via proton symport, reversible
   H+ [extracellular] + D-Galactonate [extracellular] <-> H+ [cytosol] + D-Galactonate [cytosol]
   Genes: peg.978

559. Dipeptide transport via ABC system (ala-his), EC 3.6.3.23, 3.A.1.5.-
   H2O [cytosol] + ATP [cytosol] + Ala-His [extracellular] -> ADP [cytosol] + Phosphate [cytosol] + H+ [cytosol] + Ala-His [cytosol]
   Genes: (peg.1086 and peg.1087 and peg.1088) or (peg.1685 and peg.1686 and peg.1688 and peg.1689 and peg.1690)

560. (S)-3-Hydroxyhexadecanoyl-CoA hydro-lyase, EC 4.2.1.17
   (S)-3-Hydroxyhexadecanoyl-CoA <-> H2O + (2E)-Hexadecenoyl-CoA  (cytosol)
   Genes: (peg.2651) or (peg.314 and peg.315) or (peg.572) or (peg.967)

561. acyl-CoA dehydrogenase (hexadecanoyl-CoA), EC 1.3.99.3
   NADH + H+ + (2E)-Hexadecenoyl-CoA -> NAD + Palmitoyl-CoA  (cytosol)
   Genes: (peg.1135) or (peg.138) or (peg.2389) or (peg.2439 and peg.2440) or (peg.3123) or (peg.3158)

562. Gly-Leu ABC transporters, EC 3.A.1.5.-
   H2O [cytosol] + ATP [cytosol] + Gly-Leu [extracellular] -> ADP [cytosol] + Phosphate [cytosol] + Gly-Leu [cytosol]
   Genes: (peg.1086 and peg.1087 and peg.1088) or (peg.1685 and peg.1686 and peg.1688 and peg.1689 and peg.1690)

563. L-Aspartate-ABC transport, EC 3.6.3.21
   H2O [cytosol] + ATP [cytosol] + L-Aspartate [extracellular] -> ADP [cytosol] + Phosphate [cytosol] + L-Aspartate [cytosol] + H+ [cytosol]
   Genes: peg.1543 and peg.1544 and peg.1545 and peg.1546

564. salicylate,NADH:oxygen oxidoreductase, EC 1.14.13.1
   NADH + O2 + 2 H+ + 3-Methylsalicylate -> H2O + NAD + CO2 + 3-Methylcatechol  (cytosol)
   Genes: peg.3456

565. Butanoyl-CoA:oxygen 2-oxidoreductase, EC 1.3.3.6
   FAD + Butyryl-CoA <-> Crotonyl-CoA + FADH2  (cytosol)
   Genes: peg.1427

566. Lead (Pb+2) ABC transporter
   H2O [cytosol] + ATP [cytosol] + Pb [cytosol] -> ADP [cytosol] + Phosphate [cytosol] + H+ [cytosol] + Pb [extracellular]
   Genes: (peg.1260) or (peg.3043)

567. cobalt transport in/out via permease (no H+)
   Co2+ [extracellular] -> Co2+ [cytosol]
   Genes: peg.367

568. salicylate,NADH:oxygen oxidoreductase (1-hydroxylating,, EC 1.14.13.1
   NADH + O2 + 2 H+ + SALC -> H2O + NAD + CO2 + Catechol  (cytosol)
   Genes: peg.3456

569. Dipeptide transport via ABC system (ala-asp), EC 3.6.3.23, 3.A.1.5.-
   H2O [cytosol] + ATP [cytosol] + ala-L-asp-L [extracellular] -> ADP [cytosol] + Phosphate [cytosol] + H+ [cytosol] + ala-L-asp-L [cytosol]
   Genes: (peg.1086 and peg.1087 and peg.1088) or (peg.1685 and peg.1686 and peg.1688 and peg.1689 and peg.1690)

570. Glucose dehydrogenase (ubiquinone-8 as acceptor)
   H2O [extracellular] + D-Glucose [extracellular] + Ubiquinone-8 [cytosol] -> H+ [extracellular] + GLCN [extracellular] + Ubiquinol-8 [cytosol]
   Genes: peg.2944 and peg.2945

571. FACOAL160(ISO), EC 6.2.1.3
   ATP + CoA + H+ + fa6 -> PPi + AMP + fa6coa  (cytosol)
   Genes: (peg.1429) or (peg.1910) or (peg.211 and peg.212) or (peg.402)

572. 2-Amino-4-hydroxy-6-(erythro-1,2,3-trihydroxypropyl), EC 3.1.3.1
   3 H2O + 7,8-Dihydroneopterin 3'-triphosphate -> 3 Phosphate + 3 H+ + Dihydroneopterin  (cytosol)
   Genes: peg.463

573. D-alanine transport in via proton symport, EC 2.A.3.1.-
   H+ [extracellular] + D-Alanine [extracellular] <-> H+ [cytosol] + D-Alanine [cytosol]
   Genes: (peg.1122) or (peg.124 and peg.125) or (peg.2737)

574. D-AlanineD-Alanine ligase (ADP-forming), EC 6.3.2.4
   ATP + 2 D-Alanine -> ADP + Phosphate + H+ + Ala-Ala  (cytosol)
   Genes: peg.3434

575. UDP-N-acetylmuramoyl-L-alanyl-D-glutamyl-meso-2,6-, EC 6.3.2.15
   ATP + Ala-Ala + UDP-N-acetylmuramoyl-L-alanyl-D-gamma-glutamyl-meso-2-6-diaminopimelate -> ADP + Phosphate + H+ + UDP-N-acetylmuramoyl-L-alanyl-D-glutamyl-6-carboxy-L-lysyl-D-alanyl- D-alanine  (cytosol)
   Genes: peg.3306

576. palmitoyl-lipoteichoic acid synthesis (n=24), linked, glucose substituted, EC 2.4.1.52
   24 UDP-glucose + Palmitoyllipoteichoic acid (n=24), linked, unsubstituted <-> 24 UDP + Palmitoyllipoteichoic acid (n=24), linked, glucose substituted  (cytosol)
   Genes: peg.2997

577. L-Proline-ABC transport, EC 3.6.3.22
   H2O [cytosol] + ATP [cytosol] + L-Proline [extracellular] -> ADP [cytosol] + Phosphate [cytosol] + H+ [cytosol] + L-Proline [cytosol]
   Genes: peg.751

578. Gly-Phe ABC transporters, EC 3.A.1.5.-
   H2O [cytosol] + ATP [cytosol] + Gly-Phe [extracellular] -> ADP [cytosol] + Phosphate [cytosol] + Gly-Phe [cytosol]
   Genes: (peg.1086 and peg.1087 and peg.1088) or (peg.1685 and peg.1686 and peg.1688 and peg.1689 and peg.1690)

579. ATP:2,3-dihydroxybenzoate adenylyltransferase, EC 6.3.2.-
   ATP + H+ + 2,3-Dihydroxybenzoate <-> PPi + (2,3-Dihydroxybenzoyl)adenylate  (cytosol)
   Genes: (peg.2486) or (peg.2675)

580. isoheptadecanoyl-lipoteichoic acid synthesis (n=24), linked, glucose substituted, EC 2.4.1.52
   24 UDP-glucose + Isoheptadecanoyllipoteichoic acid (n=24), linked, unsubstituted <-> 24 UDP + Isoheptadecanoyllipoteichoic acid (n=24), linked, glucose substituted  (cytosol)
   Genes: peg.2997

581. P1,P4-Bis(5'-nucleosyl)-tetraphosphate nucleotidebisphosphohydrolase, EC 3.6.1.41
   H2O + AppppA -> 2 ADP  (cytosol)
   Genes: peg.3108

582. (S)-3-Hydroxydodecanoyl-CoA hydro-lyase, EC 4.2.1.17
   (S)-3-Hydroxydodecanoyl-CoA <-> H2O + (2E)-Dodecenoyl-CoA  (cytosol)
   Genes: (peg.2651) or (peg.314 and peg.315) or (peg.572) or (peg.967)

583. acyl-CoA dehydrogenase (dodecanoyl-CoA), EC 1.3.99.3
   NADH + H+ + (2E)-Dodecenoyl-CoA -> NAD + Lauroyl-CoA  (cytosol)
   Genes: (peg.1135) or (peg.138) or (peg.2389) or (peg.2439 and peg.2440) or (peg.3123) or (peg.3158)

584. Cobalamin uptake in via ABC transport, EC 3.6.3.33
   H2O [cytosol] + ATP [cytosol] + Vitamin B12r [extracellular] -> ADP [cytosol] + Phosphate [cytosol] + H+ [cytosol] + Vitamin B12r [cytosol]
   Genes: peg.1877 and peg.1878

585. (S)-Hydroxyoctanoyl-CoA hydro-lyase, EC 4.2.1.17
   (S)-Hydroxyoctanoyl-CoA <-> H2O + (2E)-Octenoyl-CoA  (cytosol)
   Genes: (peg.2651) or (peg.314 and peg.315) or (peg.572) or (peg.967)

586. acyl-CoA dehydrogenase (octanoyl-CoA), EC 1.3.99.3
   NADH + H+ + (2E)-Octenoyl-CoA -> NAD + Octanoyl-CoA  (cytosol)
   Genes: (peg.1135) or (peg.138) or (peg.2389) or (peg.2439 and peg.2440) or (peg.3123) or (peg.3158)

587. (S)-Dihydroorotate:oxygen oxidoreductase, EC 1.3.3.1
   O2 + S-Dihydroorotate -> H2O2 + Orotate  (cytosol)
   Genes: peg.2362

588. Orotidine-5'-phosphate:pyrophosphate phosphoribosyltransferase, EC 2.4.2.10
   PRPP + Orotate -> PPi + Orotidylic acid  (cytosol)
   Genes: peg.3440

589. Orotidine-5'-phosphate carboxy-lyase, EC 4.1.1.23
   H+ + Orotidylic acid -> CO2 + UMP  (cytosol)
   Genes: peg.1633

590. (S)-3-Hydroxytetradecanoyl-CoA:NAD+ oxidoreductase, EC 1.1.1.35
   NAD + (S)-3-Hydroxytetradecanoyl-CoA <-> NADH + H+ + 3-Oxotetradecanoyl-CoA  (cytosol)
   Genes: (peg.1309) or (peg.2950 and peg.2951) or (peg.314 and peg.315)

591. Dipeptide transport via ABC system (ala-thr), EC 3.A.1.5.-
   H2O [cytosol] + ATP [cytosol] + ala-L-Thr-L [extracellular] -> ADP [cytosol] + Phosphate [cytosol] + H+ [cytosol] + ala-L-Thr-L [cytosol]
   Genes: (peg.1086 and peg.1087 and peg.1088) or (peg.1685 and peg.1686 and peg.1688 and peg.1689 and peg.1690)

592. D-Methionine-ABC transport, EC 7.4.2.j
   H2O [cytosol] + ATP [cytosol] + D-Methionine [extracellular] -> ADP [cytosol] + Phosphate [cytosol] + H+ [cytosol] + D-Methionine [cytosol]
   Genes: (peg.1109) or (peg.1535 and peg.1536 and peg.1537 and peg.1538) or (peg.2301 and peg.2302 and peg.2303 and peg.2304)

593. Dipeptide transport via ABC system (gly-pro-L), EC 3.A.1.5.-
   H2O [cytosol] + ATP [cytosol] + gly-pro-L [extracellular] -> ADP [cytosol] + Phosphate [cytosol] + H+ [cytosol] + gly-pro-L [cytosol]
   Genes: (peg.1086 and peg.1087 and peg.1088) or (peg.1685 and peg.1686 and peg.1688 and peg.1689 and peg.1690)

594. aminopeptidase
   H2O + gly-pro-L -> Glycine + H+ + L-Proline  (cytosol)
   Genes: (peg.2032) or (peg.2204) or (peg.2384) or (peg.241) or (peg.2433) or (peg.2461)

595. ITP:cytidine 5'-phosphotransferase, EC 2.7.1.48
   ITP + Cytidine <-> CMP + IDP  (cytosol)
   Genes: peg.1629

596. isohexadecanoyl-lipoteichoic acid synthesis (n=24), linked, glucose substituted, EC 2.4.1.52
   24 UDP-glucose + Isohexadecanoyllipoteichoic acid (n=24), linked, unsubstituted <-> 24 UDP + Isohexadecanoyllipoteichoic acid (n=24), linked, glucose substituted  (cytosol)
   Genes: peg.2997

597. L-Glutamate-ABC transport, EC 3.6.3.21
   H2O [cytosol] + ATP [cytosol] + L-Glutamate [extracellular] -> ADP [cytosol] + Phosphate [cytosol] + L-Glutamate [cytosol] + H+ [cytosol]
   Genes: peg.1543 and peg.1544 and peg.1545 and peg.1546

598. Pyrophosphate phosphohydrolase, EC 3.6.1.1
   H2O + PPi -> 2 Phosphate + 2 H+  (cytosol)
   Genes: peg.213

599. PIt6, EC 2.A.20.-.-
   Phosphate [cytosol] + H+ [cytosol] -> Phosphate [extracellular] + H+ [extracellular]
   Genes: peg.1000

600. Taurine-ABC transport, EC 3.6.3.36, 3.A.1.17.-
   H2O [cytosol] + ATP [cytosol] + Taurine [extracellular] -> ADP [cytosol] + Phosphate [cytosol] + H+ [cytosol] + Taurine [cytosol]
   Genes: (peg.1496 and peg.1497 and peg.1498) or (peg.1806)

601. isotetradecanoyl-lipoteichoic acid synthesis (n=24), linked, glucose substituted, EC 2.4.1.52
   24 UDP-glucose + Isotetradecanoyllipoteichoic acid (n=24), linked, unsubstituted <-> 24 UDP + Isotetradecanoyllipoteichoic acid (n=24), linked, glucose substituted  (cytosol)
   Genes: peg.2997

602. salicylate,NADH:oxygen oxidoreductase, EC 1.14.13.1
   NADH + O2 + 2 H+ + m-Cresotic acid -> H2O + NAD + CO2 + 4-Methylcatechol  (cytosol)
   Genes: peg.3456

603. Dipeptide transport via ABC system (ala-gln), EC 3.6.3.23, 3.A.1.5.-
   H2O [cytosol] + ATP [cytosol] + Ala-Gln [extracellular] -> ADP [cytosol] + Phosphate [cytosol] + H+ [cytosol] + Ala-Gln [cytosol]
   Genes: (peg.1086 and peg.1087 and peg.1088) or (peg.1685 and peg.1686 and peg.1688 and peg.1689 and peg.1690)

604. L-valine transport in via proton symport
   H+ [extracellular] + L-Valine [extracellular] <-> H+ [cytosol] + L-Valine [cytosol]
   Genes: peg.2033

605. ATP phosphohydrolase (protein-secreting), EC 3.6.1.3
   H2O + ATP -> ADP + Phosphate + H+  (cytosol)
   Genes: none (spontaneous)

606. 2-Oxo-4-methyl-3-carboxypentanoate decarboxylation
   H+ + 2-isopropyl-3-oxosuccinate -> CO2 + 4MOP  (cytosol)
   Genes: none (spontaneous)

607. H2Ot5
   H2O [cytosol] -> H2O [extracellular]
   Genes: none (spontaneous)

608. CO2 transport via diffusion
   CO2 [extracellular] <-> CO2 [cytosol]
   Genes: none (spontaneous)

609. O2 transport via diffusion
   O2 [extracellular] <-> O2 [cytosol]
   Genes: none (spontaneous)

610. L-glutamate 5-semialdehyde dehydratase (spontaneous)
   L-Glutamate5-semialdehyde -> H2O + H+ + 1-Pyrroline-5-carboxylate  (cytosol)
   Genes: none (spontaneous)

611. rxn05116
   H+ + 2-Amino-3-oxo-4-phosphonooxybutyrate -> CO2 + 3-Amino-2-oxopropyl phosphate  (cytosol)
   Genes: none (spontaneous)

612. rxn03012, EC 3.5.99.-
   L-2-Amino-6-oxopimelate -> H2O + H+ + tetrahydrodipicolinate  (cytosol)
   Genes: none (spontaneous)

613. carbamate hydro-lyase, EC 4.2.1.104
   2 H+ + Carbamate <-> CO2 + NH3  (cytosol)
   Genes: none (spontaneous)

614. L-2-amino-3-oxobutanoate decarboxylation (spontaneous)
   H+ + L-2-Amino-acetoacetate -> CO2 + Aminoacetone  (cytosol)
   Genes: none (spontaneous)

615. rxn04457
   H+ + 5-Hydroxy-2-oxo-4-ureido-2,5-dihydro-1H-imidazole-5-carboxylate -> CO2 + (R)-Allantoin  (cytosol)
   Genes: none (spontaneous)

616. rxn04456, EC 4.1.1.-
   H+ + 5-Hydroxy-2-oxo-4-ureido-2,5-dihydro-1H-imidazole-5-carboxylate -> CO2 + Allantoin  (cytosol)
   Genes: none (spontaneous)

617. 2-Aminoadipate 6-semialdehyde, EC 1.4.1.18
   2-Aminoadipate 6-semialdehyde -> H2O + H+ + delta1-Piperideine-6-L-carboxylate  (cytosol)
   Genes: none (spontaneous)

618. 6-Amino-2-oxohexanoate cyclation
   2-Oxo-6-aminocaproate -> H2O + H+ + delta1-Piperideine-2-carboxylate  (cytosol)
   Genes: none (spontaneous)

619. magnesium transport via ABC system, EC 3.6.3.2, 7.2.2.m
   H2O [cytosol] + ATP [cytosol] + Mg_Mg [extracellular] -> ADP [cytosol] + Phosphate [cytosol] + H+ [cytosol] + Mg_Mg [cytosol]
   Genes: UNIVERSAL

620. Fe3+-ABC transport, EC 3.6.3.30, 7.2.2.e
   H2O [cytosol] + ATP [cytosol] + fe3 [extracellular] -> ADP [cytosol] + Phosphate [cytosol] + H+ [cytosol] + fe3 [cytosol]
   Genes: UNIVERSAL

621. dTDPglucose 4,6-hydro-lyase, EC 4.2.1.46
   dTDPglucose -> H2O + dTDP-4-oxo-6-deoxy-D-glucose  (cytosol)
   Genes: INITIALGAPFILLING

622. dTDP-4-dehydro-6-deoxy-D-glucose 3,5-epimerase, EC 5.1.3.13
   dTDP-4-oxo-6-deoxy-D-glucose <-> dTDP-4-oxo-L-rhamnose  (cytosol)
   Genes: INITIALGAPFILLING

623. dTDP-6-deoxy-L-mannose:NADP+ 4-oxidoreductase, EC 1.1.1.133
   NADP + dTDP-rhamnose <-> NADPH + H+ + dTDP-4-oxo-L-rhamnose  (cytosol)
   Genes: INITIALGAPFILLING

624. Octaprenyl-hydroxybenzoate decarboxylase, EC 4.1.1.-
   H+ + 3-Octaprenyl-4-hydroxybenzoate -> CO2 + 2-Octaprenylphenol  (cytosol)
   Genes: INITIALGAPFILLING

625. sedoheptulose 7-phosphate isomerase, EC 5.-.-.-
   Sedoheptulose7-phosphate <-> D-Glycero-D-manno-heptose7-phosphate  (cytosol)
   Genes: INITIALGAPFILLING

626. D-glycero-D-manno-heptose 7-phosphate kinase, EC 2.7.-.-
   ATP + D-Glycero-D-manno-heptose7-phosphate <-> ADP + D-Glycero-D-manno-heptose1-7-bisphosphate  (cytosol)
   Genes: INITIALGAPFILLING

627. D-glycero-D-manno-heptose 1,7-bisphosphate phosphatase, EC 3.1.-.-
   H2O + D-Glycero-D-manno-heptose1-7-bisphosphate -> Phosphate + H+ + D-Glycero-D-manno-heptose1-phosphate  (cytosol)
   Genes: INITIALGAPFILLING

628. D-glycero-D-manno-hepose 1-phosphate adenyltransferase, EC 2.7.-.-
   ATP + D-Glycero-D-manno-heptose1-phosphate <-> PPi + ADP-D-glycero-D-manno-heptose  (cytosol)
   Genes: INITIALGAPFILLING

629. ADP-D-glycero-D-manno-heptose 6-epimerase, EC 5.1.3.20
   ADP-D-glycero-D-manno-heptose <-> ADP-L-glycero-D-manno-heptose  (cytosol)
   Genes: INITIALGAPFILLING

630. heptosyltransferase I (LPS core synthesis), EC 2.4.1.-
   kdo2-lipid a + ADP-L-glycero-D-manno-heptose <-> ADP + heptosyl-kdo2-lipidA  (cytosol)
   Genes: INITIALGAPFILLING

631. heptosyltransferase II (LPS core synthesis), EC 2.4.1.-
   ADP-L-glycero-D-manno-heptose + heptosyl-kdo2-lipidA <-> ADP + heptosyl-heptosyl-kdo2-lipidA  (cytosol)
   Genes: INITIALGAPFILLING

632. LPS heptose kinase I (LPS core synthesis), EC 2.7.-.-
   ATP + heptosyl-heptosyl-kdo2-lipidA <-> ADP + phospho-heptosyl-heptosyl-kdo2-lipidA  (cytosol)
   Genes: INITIALGAPFILLING

633. heptosyltransferase III (LPS core synthesis), EC 2.4.1.-
   ADP-L-glycero-D-manno-heptose + phospho-heptosyl-heptosyl-kdo2-lipidA <-> ADP + heptosyl-phospho-heptosyl-heptosyl-kdo2-lipidA  (cytosol)
   Genes: INITIALGAPFILLING

634. LPS heptose kinase II (LPS core synthesis)
   ATP + heptosyl-phospho-heptosyl-heptosyl-kdo2-lipidA <-> ADP + phospho-heptosyl-phospho-heptosyl-heptosyl-kdo2-lipidA  (cytosol)
   Genes: INITIALGAPFILLING

635. 3-deoxy-D-manno-octulosonic acid transferase III (LPS core biosynthesis)
   CMP-KDO + phospho-heptosyl-phospho-heptosyl-heptosyl-kdo2-lipidA <-> CMP + kdo-phospho-heptosyl-phospho-heptosyl-heptosyl-kdo2-lipidA  (cytosol)
   Genes: INITIALGAPFILLING

636. Endotoxin Synthesis (myristoyl transferase), EC 2.3.1.-
   Lauroyl-KDO2-lipid IV(A) + Myristoyl-ACP -> kdo2-lipid a + ACP  (cytosol)
   Genes: INITIALGAPFILLING

637. alpha-D-Glucose 1-phosphate 1,6-phosphomutase, EC 5.4.2.5
   Glucose-1-phosphate <-> D-glucose-6-phosphate  (cytosol)
   Genes: GAPFILLING

638. alpha-D-Glucose 6-phosphate ketol-isomerase, EC 5.1.3.15
   D-glucose-6-phosphate <-> beta-D-Glucose 6-phosphate  (cytosol)
   Genes: peg.92

639. chorismate pyruvate-lyase (4-hydroxybenzoate-forming), EC 4.1.3.40
   Chorismate -> Pyruvate + 4-Hydroxybenzoate  (cytosol)
   Genes: GAPFILLING

640. ATP:nicotinamide-nucleotide adenylyltransferase, EC 2.7.7.18
   ATP + Nicotinate ribonucleotide <-> PPi + Deamido-NAD  (cytosol)
   Genes: GAPFILLING

641. pyrimidine phosphatase, EC 3.1.3.-
   H2O + 5-Amino-6--5-phosphoribitylaminouracil -> Phosphate + H+ + 4--1-D-Ribitylamino-5-aminouracil  (cytosol)
   Genes: GAPFILLING

642. Manganese-ABC transport, EC 3.6.3.35, 3.A.1.15.-, 7.2.2.c
   H2O [cytosol] + ATP [cytosol] + Mn2+ [extracellular] -> ADP [cytosol] + Phosphate [cytosol] + Mn2+ [cytosol] + H+ [cytosol]
   Genes: GAPFILLING

643. Spermidine-ABC transport, EC 3.6.3.31
   H2O [cytosol] + ATP [cytosol] + Spermidine [extracellular] -> ADP [cytosol] + Phosphate [cytosol] + H+ [cytosol] + Spermidine [cytosol]
   Genes: GAPFILLING

644. calcium transport via ABC system, EC 3.6.3.-
   H2O [cytosol] + ATP [cytosol] + Ca2+ [extracellular] -> ADP [cytosol] + Phosphate [cytosol] + Ca2+ [cytosol] + H+ [cytosol]
   Genes: GAPFILLING

645. 2-succinyl-5-enolpyruvyl-6-hydroxy-3-cyclohexene-1-carboxylate, EC 2.2.1.9
   2-Oxoglutarate + H+ + Isochorismate -> CO2 + 2-Succinyl-5-enolpyruvyl-6-hydroxy-3-cyclohexene-1-carboxylate  (cytosol)
   Genes: GAPFILLING

646. 2-succinyl-6-hydroxy-2,4-cyclohexadiene-1-carboxylate synthase, EC 4.2.99.20
   2-Succinyl-5-enolpyruvyl-6-hydroxy-3-cyclohexene-1-carboxylate -> Pyruvate + SHCHC  (cytosol)
   Genes: GAPFILLING

647. O-succinylbenzoate-CoA synthase, EC 4.2.1.-
   SHCHC -> H2O + Succinylbenzoate  (cytosol)
   Genes: GAPFILLING

648. O-Succinylbenzoate:CoA ligase (AMP-forming), EC 6.2.1.26
   ATP + CoA + H+ + Succinylbenzoate -> PPi + AMP + Succinylbenzoyl-CoA  (cytosol)
   Genes: GAPFILLING

649. O-Succinylbenzoyl-CoA 1,4-dihydroxy-2-naphthoate-lyase, EC 4.1.3.36
   Succinylbenzoyl-CoA -> CoA + 1-4-Dihydroxy-2-naphthoate  (cytosol)
   Genes: GAPFILLING

650. iron (III) dicitrate transport via ABC system
   H2O [cytosol] + ATP [cytosol] + 2 Citrate [extracellular] + fe3 [extracellular] -> ADP [cytosol] + Phosphate [cytosol] + H+ [cytosol] + 2 Citrate [cytosol] + fe3 [cytosol]
   Genes: peg.1876

651. citrate uptake, EC 2.A.1.6.-
   H+ [cytosol] + Citrate [cytosol] -> H+ [extracellular] + Citrate [extracellular]
   Genes: peg.1032

652. L-Lysine carboxy-lyase, EC 4.1.1.18
   L-Lysine + H+ -> CO2 + Cadaverine  (cytosol)
   Genes: peg.2673

653. ZN2t4
   Zn2+ [cytosol] + H+ [extracellular] + K+ [extracellular] <-> Zn2+ [extracellular] + H+ [cytosol] + K+ [cytosol]
   Genes: (peg.3095) or (peg.3318)

654. Zinc-ABC transport, EC 3.A.1.15.-, 7.2.2.s
   H2O [cytosol] + ATP [cytosol] + Zn2+ [extracellular] -> ADP [cytosol] + Phosphate [cytosol] + Zn2+ [cytosol] + H+ [cytosol]
   Genes: peg.165 and peg.166 and peg.168

655. LYSt3r
   L-Lysine [cytosol] + H+ [extracellular] <-> L-Lysine [extracellular] + H+ [cytosol]
   Genes: (peg.1075) or (peg.1443) or (peg.2336) or (peg.3353)

656. L-lysine reversible transport via proton symport
   L-Lysine [extracellular] + H+ [extracellular] -> L-Lysine [cytosol] + H+ [cytosol]
   Genes: peg.2936

657. L-Lysine-ABC transport, EC 3.6.3.21
   H2O [cytosol] + ATP [cytosol] + L-Lysine [extracellular] -> ADP [cytosol] + Phosphate [cytosol] + L-Lysine [cytosol] + H+ [cytosol]
   Genes: peg.2411

658. arginine/ornithine antiporter
   L-Arginine [extracellular] + Ornithine [cytosol] <-> L-Arginine [cytosol] + Ornithine [extracellular]
   Genes: peg.945

659. L-Ornithine-ABC transport, EC 3.6.3.21
   H2O [cytosol] + ATP [cytosol] + Ornithine [extracellular] -> ADP [cytosol] + Phosphate [cytosol] + Ornithine [cytosol] + H+ [cytosol]
   Genes: peg.2411

660. Copper transport via ABC system
   H2O [cytosol] + ATP [cytosol] + Cu2+ [extracellular] -> ADP [cytosol] + Phosphate [cytosol] + Cu2+ [cytosol] + H+ [cytosol]
   Genes: (peg.1260) or (peg.3043)

661. Copper export via ATPase, EC 3.6.3.-, 3.6.3.4, 3.A.3.-.-
   H2O [cytosol] + ATP [cytosol] + Cu2+ [cytosol] -> ADP [cytosol] + Phosphate [cytosol] + Cu2+ [extracellular] + H+ [cytosol]
   Genes: (peg.1260) or (peg.3043)